One subsystem of 16bestgem Phaeodactylum tricornutum, a genome-scale metabolic model of Phaeodactylum tricornutum: 3 reactions and 7 genes.

1. (S)-2-acetolactate pyruvate-lyase (carboxylating)
   H+ + 2 pyruvate → (S)-2-acetolactate + CO2  (cytosol)
   Genes: (PHATRDRAFT_54355 and PHATRDRAFT_56476) or (PHATRDRAFT_56476) or (PHATRDRAFT_31740)

2. (R)-2,3-Dihydroxy-3-methylbutanoate:NADP+ oxidoreductase (isomerizing)
   (S)-2-acetolactate + NADPH + H+ → (2R)-2,3-dihydroxy-3-methylbutanoate + NADP+  (cytosol)
   Genes: (PHATRDRAFT_30967 and PHATRDRAFT_bd348) or (PHATRDRAFT_48810)

3. (R)-2,3-Dihydroxy-3-methylbutanoate hydro-lyase
   (2R)-2,3-dihydroxy-3-methylbutanoate → 3-methyl-2-oxobutanoate + H2O  (cytosol)
   Genes: PHATRDRAFT_20547

Genes: PHATRDRAFT_30967, PHATRDRAFT_bd348, PHATRDRAFT_48810, PHATRDRAFT_54355, PHATRDRAFT_56476, PHATRDRAFT_31740, PHATRDRAFT_20547

Subsystem: pyruvate fermentation to isobutanol (engineered)